EMBL GEMs Peptoniphilus grossensis 35 6 1: Energy Metabolism
Organism: Peptoniphilus grossensis 35 6 1
5 reactions and 6 genes.
The model file names no subsystems; reactions are grouped by the subsystem or pathway that their identifiers have in BiGG, VMH, KEGG or MetaCyc, so a group may be only a fragment of its pathway.

reaction | equation | compartment | EC | gene rule | PMID
Quinon:iron(III) oxidoreductase | 2 Fe3+ [extracellular space] + Ubiquinol [cytosol] → 2 Fe2+ [extracellular space] + 2 H+ [extracellular space] + Ubiquinone [cytosol] | several | - | - | -
NAD:FAD oxidoreductase | FADH2 + 2 NAD+ + Ferredoxin (reduced form 4:2) ⇌ FAD + 2 NADH + Ferredoxin (oxidized form 4:2) | cytosol | - | WP_075659530.1 and WP_075659531.1 | -
NADH dehydrogenase | 3 H+ [cytosol] + NADH [cytosol] + Ubiquinone [cytosol] → NAD+ [cytosol] + 2 H+ [extracellular space] + Ubiquinol [cytosol] | several | - | WP_075659068.1 | -
Rubredoxin oxidoreductase | NADH + 2 Rubredoxin oxidized → H+ + NAD+ + 2 Rubredoxin reduced | cytosol | - | WP_075659881.1 and WP_075660111.1 | -
Rubredoxin oxygen reductase | 4 H+ + O2 + 4 Rubredoxin reduced → 2 H2O + 4 Rubredoxin oxidized | cytosol | - | WP_075659881.1 and WP_075660038.1 | -